Vitamin B6 metabolism in Arabidopsis thaliana
Subsystem of Model Exported from COBRA Toolbox (emilpaulitz/PCM), a genome-scale metabolic model of Arabidopsis thaliana. It holds 9 reactions and 3 genes.

reaction | equation | compartment | EC | gene rule | PMID
R00277: pyridoxamine-5'-phosphate:oxygen oxidoreductase (deaminating) | H2O, water + O2, oxygen + H+, proton + Pyridoxamine phosphate → Ammonia + Hydrogen peroxide + Pyridoxal phosphate | chloroplast | 1.4.3.5 | PPOX | -
R00173: pyridoxal-5'-phosphate phosphohydrolase | H2O, water + Pyridoxal phosphate ⇌ Orthophosphate + 2 H+, proton + Pyridoxal | chloroplast | 3.1.3.74 | AT2G33255 | -
R01708: pyridoxine:NADP+ 4-oxidoreductase | NADP+ + Pyridoxine ⇌ NADPH + H+, proton + Pyridoxal | chloroplast | 1.1.1.65 | PLR1 | -
R00174: ATP:pyridoxal 5'-phosphotransferase | Adenosine 5-triphosphate + H+, proton + Pyridoxal → Adenosine 5-diphosphate + Pyridoxal phosphate | chloroplast | 2.7.1.35 | - | -
R01909: ATP:pyridoxine 5'-phosphotransferase | Adenosine 5-triphosphate + H+, proton + Pyridoxine → Adenosine 5-diphosphate + Pyridoxine phosphate | chloroplast | 2.7.1.35 | - | -
R00278: pyridoxine 5'-phosphate:oxygen oxidoreductase | O2, oxygen + Pyridoxine phosphate → Hydrogen peroxide + Pyridoxal phosphate | chloroplast | 1.4.3.5 | PPOX | -
R01911: pyridoxine-5'-phosphate phosphohydrolase | H2O, water + Pyridoxine phosphate → Orthophosphate + 2 H+, proton + Pyridoxine | chloroplast | 3.1.3.74 | - | -
R02493: ATP:pyridoxal 5'-phosphotransferase | Adenosine 5-triphosphate + H+, proton + Pyridoxamine → Adenosine 5-diphosphate + Pyridoxamine phosphate | chloroplast | 2.7.1.35 | - | -
R01710: pyridoxamine:oxygen oxidoreductase (deaminating) | H2O, water + O2, oxygen + H+, proton + Pyridoxamine ⇌ Ammonia + Hydrogen peroxide + Pyridoxal | chloroplast | 1.4.3.5 | PPOX | -